Glycine, serine and threonine metabolism in Marvinbryantia formatexigens DSM 14469
Subsystem of . (ModelSEED/MicrobiomeNotebooks), a genome-scale metabolic model of Marvinbryantia formatexigens DSM 14469. It holds 18 reactions and 23 genes.
The model file names no subsystems; reactions are grouped by the subsystem or pathway that their identifiers have in BiGG, VMH, KEGG or MetaCyc, so a group may be only a fragment of its pathway.

reaction | equation | compartment | EC | gene rule | PMID
rxn00337_c0: ATP:L-aspartate 4-phosphotransferase | ATP + L-Aspartate <=> ADP + 4-Phospho-L-aspartate | cytosol | 2.7.2.4 | GEHMID_19445 | -
rxn01643_c0: L-Aspartate-4-semialdehyde:NADP+ oxidoreductase (phosphorylating) | NADPH + H+ + 4-Phospho-L-aspartate => NADP + Phosphate + L-Aspartate4-semialdehyde | cytosol | 1.2.1.11 | GEHMID_20620 | -
rxn01301_c0: L-Homoserine:NAD+ oxidoreductase | NAD + L-Homoserine <=> NADH + H+ + L-Aspartate4-semialdehyde | cytosol | 1.1.1.3 | GEHMID_16440 or GEHMID_18670 | -
rxn01302_c0: L-Homoserine:NADP+ oxidoreductase | NADP + L-Homoserine <=> NADPH + H+ + L-Aspartate4-semialdehyde | cytosol | 1.1.1.3 | GEHMID_16440 or GEHMID_18670 | -
rxn01102_c0: ATP:(R)-glycerate 3-phosphotransferase | ATP + Glycerate => ADP + H+ + 3-Phosphoglycerate | cytosol | 2.7.1.31 | GEHMID_13815 or GEHMID_18300 | -
rxn01101_c0: 3-Phospho-D-glycerate:NAD+ 2-oxidoreductase | NAD + 3-Phosphoglycerate <=> NADH + H+ + 3-Phosphonooxypyruvate | cytosol | 1.1.1.95 | GEHMID_06535 or GEHMID_11300 or GEHMID_20245 | -
rxn02914_c0: 3-Phosphoserine:2-oxoglutarate aminotransferase | 2-Oxoglutarate + phosphoserine <=> L-Glutamate + 3-Phosphonooxypyruvate | cytosol | 2.6.1.52 | GEHMID_20250 | -
rxn04142_c0: L-Allothreonine acetaldehyde-lyase | L-Allothreonine <=> Glycine + Acetaldehyde | cytosol | 4.1.2.48, 4.1.2.49, 4.1.2.5 | GEHMID_06730 | -
rxn00692_c0: 5,10-Methylenetetrahydrofolate:glycine hydroxymethyltransferase | H2O + Glycine + 5-10-Methylenetetrahydrofolate <=> L-Serine + Tetrahydrofolate | cytosol | 2.1.2.1 | GEHMID_12965 | -
rxn00165_c0: L-serine ammonia-lyase | L-Serine => NH3 + Pyruvate | cytosol | 4.2.1.13, 4.3.1.17, 4.3.1.19 | GEHMID_19060 or (GEHMID_06605 and GEHMID_06600) | -
rxn01964_c0: L-serine hydro-lyase [adding 1-C-(indol-3-yl)glycerol 3-phosphate; L-tryptophan and glyceraldehyde-3-phosphate-forming] | L-Serine + Indoleglycerol phosphate => H2O + L-Tryptophan + Glyceraldehyde3-phosphate | cytosol | 4.2.1.20 | GEHMID_12705 and GEHMID_12710 | -
rxn06600_c0: S-aminomethyldihydrolipoylprotein:(6S)-tetrahydrofolate aminomethyltransferase (ammonia-forming) | Tetrahydrofolate + S-Aminomethyldihydrolipoylprotein => NH3 + 5-10-Methylenetetrahydrofolate + Dihydrolipolprotein | cytosol | 2.1.2.10 | GEHMID_04535 | -
rxn00541_c0: L-threonine acetaldehyde-lyase (glycine-forming) | L-Threonine <=> Glycine + Acetaldehyde | cytosol | 4.1.2.5 | GEHMID_06730 | -
rxn10770_c0: choline dehydrogenase | NAD + Choline <=> NADH + H+ + Betaine aldehyde | cytosol | 1.1.1.1 | GEHMID_06525 or GEHMID_09885 or GEHMID_13365 or GEHMID_19000 | -
rxn01300_c0: ATP:L-homoserine O-phosphotransferase | ATP + L-Homoserine => ADP + H+ + O-Phospho-L-homoserine | cytosol | 2.7.1.39 | - | -
rxn01069_c0: O-phospho-L-homoserine phosphate-lyase (adding water;L-threonine-forming) | H2O + O-Phospho-L-homoserine => Phosphate + L-Threonine | cytosol | 4.2.3.1, 4.2.99.2 | GEHMID_18330 | -
rxn00737_c0: L-threonine ammonia-lyase (2-oxobutanoate-forming) | L-Threonine => NH3 + 2-Oxobutyrate | cytosol | 4.3.1.19 | GEHMID_19060 | -
rxn00420_c0: O-phospho-L-serine phosphohydrolase | H2O + phosphoserine => Phosphate + L-Serine | cytosol | 3.1.3.3 | - | -